cytokinin biosynthesis in an organism or community that the file does not name
Subsystem of Model Exported from COBRA Toolbox (emilpaulitz/PCM), a genome-scale metabolic model of an organism or community that the file does not name. It holds 8 reactions and 1 gene.

reaction | equation | compartment | EC | gene rule | PMID
2-isopentenyl-diphosphate:AMP delta2-isopentenyltransferase | Adenosine 5-monophosphate + 2 H+, proton + Dimethylallyl_diphosphate -> Diphosphate, Pyrophosphate + N6-Prenyladenosine 5'-phosphate | chloroplast | 2.5.1.27 | - | -
isopentenyladenosine-5'-monophosphate,NADPH---hemoprotein reductase:oxygen oxidoreductase (trans-zeatin-riboside-monophosphate-forming) | O2, oxygen + H+, proton + [Reduced NADPH---hemoprotein reductase] + N6-Prenyladenosine 5'-phosphate -> H2O, water + [Oxidized NADPH---hemoprotein reductase] + trans-Zeatin riboside monophosphate | chloroplast | 1.14.13.- | - | -
isopentenyladenosine-5'-monophosphate,NADPH---hemoprotein reductase:oxygen oxidoreductase (trans-zeatin-riboside-monophosphate-forming) (reversible) | H2O, water + [Oxidized NADPH---hemoprotein reductase] + trans-Zeatin riboside monophosphate -> O2, oxygen + H+, proton + [Reduced NADPH---hemoprotein reductase] + N6-Prenyladenosine 5'-phosphate | chloroplast | 1.14.13.- | - | -
dimethylallyl-diphosphate:ATP dimethylallyltransferase | Adenosine 5-triphosphate + 4 H+, proton + Dimethylallyl_diphosphate -> Diphosphate, Pyrophosphate + N6-Prenyladenosine 5'-triphosphate | chloroplast | 2.5.1.112 | ATAre_1_1G32860 | -
dimethylallyl-diphosphate:ADP dimethylallyltransferase | Adenosine 5-diphosphate + 3 H+, proton + Dimethylallyl_diphosphate -> Diphosphate, Pyrophosphate + N6-Prenyladenosine 5'-diphosphate | chloroplast | 2.5.1.112 | ATAre_1_1G32860 | -
trans-Zeatin riboside monophosphate dephosphorylation (reversible) | Orthophosphate + 2 H+, proton + trans-Zeatin riboside -> H2O, water + trans-Zeatin riboside monophosphate | chloroplast | - | - | -
trans-Zeatin riboside monophosphate dephosphorylation | H2O, water + trans-Zeatin riboside monophosphate -> Orthophosphate + 2 H+, proton + trans-Zeatin riboside | chloroplast | - | - | -
trans-zeatin riboside transporter, precursor for zeatin/cytokininin production | trans-Zeatin riboside [chloroplast] -> trans-Zeatin riboside [cytosol] | several | - | - | -